One subsystem of output_pathwaytools_CFT073 (PaulineGHG/aucomana), a genome-scale metabolic model of an organism or community that the file does not name: 5 reactions and 5 genes.

- (2R,3S)-2-methylisocitrate ⇌ cis-2-methylaconitate + H2O in the cytosol. Aconitate hydratase 2, encoded by c0147.
- (2S,3S)-2-methylcitrate ⇌ cis-2-methylaconitate + H2O in the cytosol. 2-methylcitrate dehydratase, encoded by c0453.
- (2R,3S)-2-methylisocitrate ⇌ succinate + pyruvate in the cytosol. Probable methylisocitrate lyase, encoded by c0451.
- CoA + propanoate + ATP → propanoyl-CoA + diphosphate + AMP in the cytosol. Propionate--CoA ligase, encoded by c0454.
- propanoyl-CoA + H2O + oxaloacetate ⇌ (2S,3S)-2-methylcitrate + CoA + H+ in the cytosol. 2-methylcitrate synthase, encoded by c0452.

Subsystem: 2-methylcitrate cycle I